A KEGG organism pathway
Organism: Thermosynechococcus sp. CL-1 (Prokaryotes > Bacteria > Cyanobacteriota > Thermosynechococcus)
Genes are placed on KEGG's reference pathway by orthology. The organism may not use every step.
Only part of this genome's gene assignments is listed here.

[Genes]
* murG (FFX45_07565): UDP-N-acetylglucosamine--N-acetylmuramyl-(pentapeptide) pyrophosphoryl-undecaprenol N-acetylglucosamine transferase [K02563; EC 2.4.1.227]

The pathway described above: Vancomycin resistance - Thermosynechococcus sp. CL-1
KEGG pathway thec01502
Class: Human Diseases > Drug resistance: antimicrobial
